Phenylalanine metabolism in Ligilactobacillus salivarius
Subsystem of Lactobacillus salivarius strain KLW006 (Tjmoutinho/Lactobacillus), a genome-scale metabolic model of Ligilactobacillus salivarius. It holds 4 reactions and 4 genes.
The model file names no subsystems; reactions are grouped by the subsystem or pathway that their identifiers have in BiGG, VMH, KEGG or MetaCyc, so a group may be only a fragment of its pathway.

1. 2-phenylacetamide amidohydrolase, EC 3.5.1.4
   H2O + H+ + 2-Phenylacetamide <=> NH3 + PACT  (cytosol)
   Genes: 1624__SBML_DOT`SBML_DOT__peg_._76

2. acetaldehyde:NAD+ oxidoreductase (CoA-acetylating), EC 1.2.1.10
   NAD + CoA + Acetaldehyde <=> NADH + Acetyl-CoA + H+  (cytosol)
   Genes: 1624__SBML_DOT`SBML_DOT__peg_._57

3. (S)-3-hydroxyacyl-CoA:NAD+ oxidoreductase, EC 1.1.1.157, 1.1.1.35
   NAD + 4 H+ + (3S)-3-Hydroxyadipyl-CoA <=> NADH + 3-Oxoadipyl-CoA  (cytosol)
   Genes: 1624__SBML_DOT`SBML_DOT__peg_._163 or 1624__SBML_DOT`SBML_DOT__peg_._163

4. L-Phenylalanine:2-oxoglutarate aminotransferase, EC 2.6.1.1, 2.6.1.5, 2.6.1.57
   2-Oxoglutarate + L-Phenylalanine <=> L-Glutamate + Phenylpyruvate  (cytosol)
   Genes: 1624__SBML_DOT`SBML_DOT__peg_._1631